A KEGG organism pathway
Organism: Staphylococcus aureus 04-02981 (MRSA) (Prokaryotes > Bacteria > Bacilli > Staphylococcus)
Derived from the reference map by orthology, which does not show that the pathway is active here.

[Reactions]
  L-Leucine <=> 4-Methyl-2-oxopentanoate. L-Leucine + 2-Oxoglutarate <=> 4-Methyl-2-oxopentanoate + L-Glutamate (R01090, EC 2.6.1.42). Catalysed by branched-chain amino acid aminotransferase: ilvE (SA2981_0531).
  4-Methyl-2-oxopentanoate + Thiamin diphosphate => 3-Methyl-1-hydroxybutyl-ThPP. 4-Methyl-2-oxopentanoate + Thiamin diphosphate <=> 3-Methyl-1-hydroxybutyl-ThPP + CO2 (R07601, EC 1.2.4.4). Catalysed by 2-oxoisovalerate dehydrogenase E1 component subunit alpha: bfmBAA (SA2981_1476); 2-oxoisovalerate dehydrogenase E1 component subunit beta: bfmBAB (SA2981_1475).
  3-Methyl-1-hydroxybutyl-ThPP + Enzyme N6-(lipoyl)lysine <=> [Dihydrolipoyllysine-residue (2-methylpropanoyl)transferase] S-(3-methylbutanoyl)dihydrolipoyllysine + Thiamin diphosphate (R07602, EC 1.2.4.4). Catalysed by 2-oxoisovalerate dehydrogenase E1 component subunit alpha: bfmBAA; 2-oxoisovalerate dehydrogenase E1 component subunit beta: bfmBAB.
  [Dihydrolipoyllysine-residue (2-methylpropanoyl)transferase] S-(3-methylbutanoyl)dihydrolipoyllysine => 3-Methylbutanoyl-CoA + Enzyme N6-(dihydrolipoyl)lysine. 3-Methylbutanoyl-CoA + Enzyme N6-(dihydrolipoyl)lysine <=> CoA + [Dihydrolipoyllysine-residue (2-methylpropanoyl)transferase] S-(3-methylbutanoyl)dihydrolipoyllysine (R04097, EC 2.3.1.168). Catalysed by 2-oxoisovalerate dehydrogenase E2 component (dihydrolipoyl transacylase): bmfBB (SA2981_1474).
  Enzyme N6-(dihydrolipoyl)lysine => Enzyme N6-(lipoyl)lysine. Enzyme N6-(dihydrolipoyl)lysine + NAD+ <=> Enzyme N6-(lipoyl)lysine + NADH + H+ (R07618, EC 1.8.1.4). Catalysed by dihydrolipoyl dehydrogenase: pdhD (SA2981_1053), SA2981_1477.
  3-Methyl-2-oxobutanoic acid + Thiamin diphosphate => 2-Methyl-1-hydroxypropyl-ThPP. 3-Methyl-2-oxobutanoic acid + Thiamin diphosphate <=> 2-Methyl-1-hydroxypropyl-ThPP + CO2 (R07599, EC 1.2.4.4). Catalysed by 2-oxoisovalerate dehydrogenase E1 component subunit alpha: bfmBAA; 2-oxoisovalerate dehydrogenase E1 component subunit beta: bfmBAB.
  2-Methyl-1-hydroxypropyl-ThPP + Enzyme N6-(lipoyl)lysine <=> [Dihydrolipoyllysine-residue (2-methylpropanoyl)transferase] S-(2-methylpropanoyl)dihydrolipoyllysine + Thiamin diphosphate (R07600, EC 1.2.4.4). Catalysed by 2-oxoisovalerate dehydrogenase E1 component subunit alpha: bfmBAA; 2-oxoisovalerate dehydrogenase E1 component subunit beta: bfmBAB.
  (S)-3-Methyl-2-oxopentanoic acid + Thiamin diphosphate => 2-Methyl-1-hydroxybutyl-ThPP. (S)-3-Methyl-2-oxopentanoic acid + Thiamin diphosphate <=> 2-Methyl-1-hydroxybutyl-ThPP + CO2 (R07603, EC 1.2.4.4). Catalysed by 2-oxoisovalerate dehydrogenase E1 component subunit alpha: bfmBAA; 2-oxoisovalerate dehydrogenase E1 component subunit beta: bfmBAB.
  Enzyme N6-(lipoyl)lysine + 2-Methyl-1-hydroxybutyl-ThPP => [Dihydrolipoyllysine-residue (2-methylpropanoyl)transferase] S-(2-methylbutanoyl)dihydrolipoyllysine + Thiamin diphosphate. 2-Methyl-1-hydroxybutyl-ThPP + Enzyme N6-(lipoyl)lysine <=> [Dihydrolipoyllysine-residue (2-methylpropanoyl)transferase] S-(2-methylbutanoyl)dihydrolipoyllysine + Thiamin diphosphate (R07604, EC 1.2.4.4). Catalysed by 2-oxoisovalerate dehydrogenase E1 component subunit alpha: bfmBAA; 2-oxoisovalerate dehydrogenase E1 component subunit beta: bfmBAB.
  [Dihydrolipoyllysine-residue (2-methylpropanoyl)transferase] S-(2-methylbutanoyl)dihydrolipoyllysine => (S)-2-Methylbutanoyl-CoA + Enzyme N6-(dihydrolipoyl)lysine. (S)-2-Methylbutanoyl-CoA + Enzyme N6-(dihydrolipoyl)lysine <=> CoA + [Dihydrolipoyllysine-residue (2-methylpropanoyl)transferase] S-(2-methylbutanoyl)dihydrolipoyllysine (R03174, EC 2.3.1.168). Catalysed by 2-oxoisovalerate dehydrogenase E2 component (dihydrolipoyl transacylase): bmfBB.
  2-Methylacetoacetyl-CoA => Propanoyl-CoA + Acetyl-CoA. Propanoyl-CoA + Acetyl-CoA <=> CoA + 2-Methylacetoacetyl-CoA (R00927, EC 2.3.1.16). Catalysed by acetyl-CoA acyltransferase: SA2981_0231.
  Acetyl-CoA <=> Acetoacetyl-CoA. 2 Acetyl-CoA <=> CoA + Acetoacetyl-CoA (R00238, EC 2.3.1.16, 2.3.1.9). Catalysed by acetyl-CoA C-acetyltransferase: 3-ketoacyl-CoA thiolase (SA2981_0352), vraB (SA2981_0553); acetyl-CoA acyltransferase: SA2981_0231.
  Acetyl-CoA + Acetoacetyl-CoA => (S)-3-Hydroxy-3-methylglutaryl-CoA. (S)-3-Hydroxy-3-methylglutaryl-CoA + CoA <=> Acetyl-CoA + H2O + Acetoacetyl-CoA (R01978, EC 2.3.3.10). Catalysed by hydroxymethylglutaryl-CoA synthase: mvaS (SA2981_2482).
  [Dihydrolipoyllysine-residue (2-methylpropanoyl)transferase] S-(2-methylpropanoyl)dihydrolipoyllysine => 2-Methylpropanoyl-CoA + Enzyme N6-(dihydrolipoyl)lysine. 2-Methylpropanoyl-CoA + Enzyme N6-(dihydrolipoyl)lysine <=> CoA + [Dihydrolipoyllysine-residue (2-methylpropanoyl)transferase] S-(2-methylpropanoyl)dihydrolipoyllysine (R02662, EC 2.3.1.168). Catalysed by 2-oxoisovalerate dehydrogenase E2 component (dihydrolipoyl transacylase): bmfBB.
  (S)-Methylmalonate semialdehyde => Methylmalonate. (S)-Methylmalonate semialdehyde + NAD+ + H2O <=> Methylmalonate + NADH + H+ (R03869, EC 1.2.1.3). Catalysed by aldehyde dehydrogenase (NAD+): aldA (SA2981_0168), SA2981_2062.
  L-Valine <=> 3-Methyl-2-oxobutanoic acid. L-Valine + 2-Oxoglutarate <=> 3-Methyl-2-oxobutanoic acid + L-Glutamate (R01214, EC 2.6.1.42). Catalysed by branched-chain amino acid aminotransferase: ilvE.
  L-Isoleucine <=> (S)-3-Methyl-2-oxopentanoic acid. L-Isoleucine + 2-Oxoglutarate <=> (S)-3-Methyl-2-oxopentanoic acid + L-Glutamate (R02199, EC 2.6.1.42). Catalysed by branched-chain amino acid aminotransferase: ilvE.

Name of this pathway: Valine, leucine and isoleucine degradation - Staphylococcus aureus 04-02981 (MRSA)
KEGG pathway suy00280
Class: Metabolism > Amino acid metabolism
